# Valine, leucine and isoleucine biosynthesis - Acinetobacter sp. ASP199
KEGG pathway acaq00290
Organism: Acinetobacter sp. ASP199 (Prokaryotes > Bacteria > other Gammaproteobacteria > Acinetobacter)
The steps and any description are KEGG's general ones. This genome's genes are matched to them by orthology.
Only part of this genome's gene assignments is listed here.
Class: Metabolism > Amino acid metabolism

[Isoleucine biosynthesis, threonine => 2-oxobutanoate => isoleucine (module M00570, complete in this genome)]
1. L-Threonine => 2-Oxobutanoate. L-Threonine <=> 2-Oxobutanoate + Ammonia (R00996, EC 4.3.1.19). Catalysed by threonine dehydratase: ilvA (IHE35_06265).
2. 2-Oxobutanoate => (S)-2-Aceto-2-hydroxybutanoate. Pyruvate + 2-Oxobutanoate <=> (S)-2-Aceto-2-hydroxybutanoate + CO2 (R08648, EC 2.2.1.6). Catalysed by acetolactate synthase I/III small subunit: ilvN (IHE35_02380).
3. (S)-2-Aceto-2-hydroxybutanoate <=> (R)-3-Hydroxy-3-methyl-2-oxopentanoate (R05069, EC 1.1.1.86). Catalysed by ketol-acid reductoisomerase: ilvC (IHE35_02385).
4. (R)-3-Hydroxy-3-methyl-2-oxopentanoate <=> (R)-2,3-Dihydroxy-3-methylpentanoate. (R)-2,3-Dihydroxy-3-methylpentanoate + NADP+ <=> (R)-3-Hydroxy-3-methyl-2-oxopentanoate + NADPH + H+ (R05068, EC 1.1.1.86). Catalysed by ketol-acid reductoisomerase: ilvC.
5. (R)-2,3-Dihydroxy-3-methylpentanoate => (S)-3-Methyl-2-oxopentanoic acid. Reaction R05070.
6. (S)-3-Methyl-2-oxopentanoic acid => L-Isoleucine. Reaction R02199.

[Leucine biosynthesis, 2-oxoisovalerate => 2-oxoisocaproate (module M00432, complete in this genome)]
1. 3-Methyl-2-oxobutanoic acid + Acetyl-CoA => alpha-Isopropylmalate. alpha-Isopropylmalate + CoA <=> Acetyl-CoA + 3-Methyl-2-oxobutanoic acid + H2O (R01213, EC 2.3.3.13). Catalysed by 2-isopropylmalate synthase: leuA (IHE35_02115).
2. alpha-Isopropylmalate <=> (2R,3S)-3-Isopropylmalate. alpha-Isopropylmalate <=> 2-Isopropylmaleate + H2O (R03968, EC 4.2.1.33). Catalysed by 3-isopropylmalate/(R)-2-methylmalate dehydratase small subunit: leuD (IHE35_01860). Then: (2R,3S)-3-Isopropylmalate <=> 2-Isopropylmaleate + H2O (R04001, EC 4.2.1.33). Catalysed by 3-isopropylmalate/(R)-2-methylmalate dehydratase small subunit: leuD.
3. (2R,3S)-3-Isopropylmalate => 4-Methyl-2-oxopentanoate. (2R,3S)-3-Isopropylmalate + NAD+ <=> (2S)-2-Isopropyl-3-oxosuccinate + NADH + H+ (R04426, EC 1.1.1.85). Catalysed by 3-isopropylmalate dehydrogenase: leuB (IHE35_01870). Then: 4-Methyl-2-oxopentanoate + CO2 <=> (2S)-2-Isopropyl-3-oxosuccinate (R01652). Non-enzymatic.

[Further reactions]
Pyruvate => (S)-2-Acetolactate. (S)-2-Acetolactate + CO2 <=> 2 Pyruvate (R00226, EC 2.2.1.6). Catalysed by acetolactate synthase I/III small subunit: ilvN.
(S)-2-Acetolactate <=> 3-Hydroxy-3-methyl-2-oxobutanoic acid (R05071, EC 1.1.1.86). Catalysed by ketol-acid reductoisomerase: ilvC.
3-Hydroxy-3-methyl-2-oxobutanoic acid <=> (R)-2,3-Dihydroxy-3-methylbutanoate. (R)-2,3-Dihydroxy-3-methylbutanoate + NADP+ <=> 3-Hydroxy-3-methyl-2-oxobutanoic acid + NADPH + H+ (R04440, EC 1.1.1.86). Catalysed by ketol-acid reductoisomerase: ilvC.
(R)-2-Methylmalate => 2-Methylmaleate. (R)-2-Methylmalate <=> 2-Methylmaleate + H2O (R03896, EC 4.2.1.35). Catalysed by 3-isopropylmalate/(R)-2-methylmalate dehydratase small subunit: leuD.
2-Methylmaleate => D-erythro-3-Methylmalate. 2-Methylmaleate + H2O <=> D-erythro-3-Methylmalate (R03898, EC 4.2.1.35). Catalysed by 3-isopropylmalate/(R)-2-methylmalate dehydratase small subunit: leuD.
D-erythro-3-Methylmalate => 2-Oxobutanoate. 2-Oxobutanoate + CO2 + NADH + H+ <=> D-erythro-3-Methylmalate + NAD+ (R00994, EC 1.1.1.85). Catalysed by 3-isopropylmalate dehydrogenase: leuB.

[Modules complete in this genome]
Isoleucine biosynthesis, threonine => 2-oxobutanoate => isoleucine (M00570)
Leucine biosynthesis, 2-oxoisovalerate => 2-oxoisocaproate (M00432)
